SRR9206150.asm1 (Gibbons-Lab/2021_microbiome_course_data): Lysine metabolism
Organism: an organism or community that the file does not name
9 reactions and 4 genes.
The model file names no subsystems; reactions are grouped by the subsystem or pathway that their identifiers have in BiGG, VMH, KEGG or MetaCyc, so a group may be only a fragment of its pathway.

reaction | equation | compartment | EC | gene rule | PMID
AASAD3: L-aminoadipate-semialdehyde dehydrogenase (NADH) | L 2 Aminoadipate 6 semialdehyde + H2O + NAD+ → L 2 Aminoadipate + 2 H+ + NADH | cytosol | 1.2.1.31 | - | -
AATA: 2 aminoadipate transaminase | 2 Oxoadipate + L-Glutamate ⇌ L 2 Aminoadipate + 2-Oxoglutarate | cytosol | 2.6.1.39 | k141_103_32 | -
APTNAT: 5-aminopentanoate:2-oxoglutarate aminotransferase | 5-Aminopentanoate + 2-Oxoglutarate ⇌ L-Glutamate + 5-Oxopentanoate | cytosol | 2.6.1.48 | k141_90_262 | -
OXPTNDH: Glutarate-semialdehyde:NAD+ oxidoreductase | H2O + NAD+ + 5-Oxopentanoate ⇌ Glutarate + 2 H+ + NADH | cytosol | 1.2.1.20 | - | -
GLCOAS: Glutaryl-CoA synthetase | ATP + CoA + Glutarate → ADP + Glutaryl-CoA mitochondria + Phosphate | cytosol | 6.2.1.6 | k141_116_444 | -
GLCOASYNT: Glutaryl CoAdihydrolipoamide S succinyltransferase | S-Glutaryldihydrolipoamide + CoA ⇌ Dihydrolipoamide + Glutaryl-CoA mitochondria | cytosol | 2.3.1.61 | k141_17_15 | -
DAPAT: Cadaverine aminotranferase | 1,5-Diaminopentane + 2-Oxoglutarate → L-Glutamate + H2O + H+ + Piperideine | cytosol | - | - | -
PPRDNDH: Piperideine dehydrogenase | 2 H2O + NAD+ + Piperideine → 5-Aminopentanoate + H+ + NADH | cytosol | 1.5.1 | - | -
OXOADLR: 2 Oxoadipatelipoamde 2 oxidoreductase decarboxylating and acceptor succinylating | 2 Oxoadipate + H+ + Lipoamide → S-Glutaryldihydrolipoamide + CO2 | cytosol | 1.2.4.2 | k141_17_15 | -

Genes: k141_103_32, k141_90_262, k141_116_444, k141_17_15